A KEGG organism pathway
Organism: Zobellia galactanivorans (Prokaryotes > Bacteria > Bacteroidota > Zobellia) (part 2 of 2)
Derived from the reference map by orthology, which does not show that the pathway is active here.

Reaction sequence 11
5) 2-Succinylbenzoate => 2-Succinylbenzoyl-CoA. ATP + 2-Succinylbenzoate + CoA <=> AMP + Diphosphate + 2-Succinylbenzoyl-CoA (R04030, EC 6.2.1.26). Catalysed by o-succinylbenzoate---CoA ligase: menE (ZOBELLIA_4031).
6) 2-Succinylbenzoyl-CoA => 1,4-Dihydroxy-2-naphthoyl-CoA. 2-Succinylbenzoyl-CoA <=> 1,4-Dihydroxy-2-naphthoyl-CoA + H2O (R07263, EC 4.1.3.36). Catalysed by naphthoate synthase: menB (ZOBELLIA_4167).
7) 1,4-Dihydroxy-2-naphthoyl-CoA => 1,4-Dihydroxy-2-naphthoate. 1,4-Dihydroxy-2-naphthoyl-CoA + H2O <=> 1,4-Dihydroxy-2-naphthoate + CoA (R07262, EC 3.1.2.28). Catalysed by 1,4-dihydroxy-2-naphthoyl-CoA hydrolase: ZOBELLIA_4019.
8) 1,4-Dihydroxy-2-naphthoate + all-trans-Polyprenyl diphosphate => Demethylmenaquinol. all-trans-Polyprenyl diphosphate + 1,4-Dihydroxy-2-naphthoate <=> Demethylmenaquinol + Diphosphate + CO2 (R10757, EC 2.5.1.74). Catalysed by 1,4-dihydroxy-2-naphthoate polyprenyltransferase: menA (ZOBELLIA_4025).
9) Demethylmenaquinol => Menaquinol. Demethylmenaquinol + S-Adenosyl-L-methionine <=> Menaquinol + S-Adenosyl-L-homocysteine (R09736, EC 2.1.1.163). Catalysed by demethylmenaquinone methyltransferase / 2-methoxy-6-polyprenyl-1,4-benzoquinol methylase: menG_ubiE (ZOBELLIA_760).

Reaction sequence 12 (genes listed for only part of it)
1) L-Glutamyl-tRNA(Glu) => (S)-4-Amino-5-oxopentanoate. Reaction R04109 (hemA), as in step 2 of reaction sequence 1.
2) (S)-4-Amino-5-oxopentanoate => 5-Aminolevulinate. Reaction R02272 (hemL), as in step 3 of reaction sequence 1.
3) 5-Aminolevulinate => Porphobilinogen. Reaction R00036 (hemB), as in step 4 of reaction sequence 1.
4) Porphobilinogen => Hydroxymethylbilane. Reaction R00084 (hemCD), as in step 5 of reaction sequence 1.
5) Hydroxymethylbilane => Uroporphyrinogen III. Reaction R03165 (hemD), as in step 6 of reaction sequence 1.
6) Uroporphyrinogen III => Precorrin 2. 2 S-Adenosyl-L-methionine + Uroporphyrinogen III <=> 2 S-Adenosyl-L-homocysteine + Precorrin 2 (R03194, EC 2.1.1.107). Catalysed by uroporphyrin-III C-methyltransferase: cobA2 (ZOBELLIA_1635), cobA1 (ZOBELLIA_840).
7) Precorrin 2 => Sirohydrochlorin. Precorrin 2 + NAD+ <=> Sirohydrochlorin + NADH + H+ (R03947, EC 1.3.1.76). Catalysed by precorrin-2 dehydrogenase: sirC (ZOBELLIA_1640).
8) Sirohydrochlorin => Siroheme. Reaction R02864. No gene is listed for this step.

Reaction sequence 13 (genes listed for only part of it)
1) L-Tryptophan => L-Formylkynurenine. L-Tryptophan + Oxygen <=> L-Formylkynurenine (R00678, EC 1.13.11.11). Catalysed by tryptophan 2,3-dioxygenase: tdoA2 (ZOBELLIA_1440), tdoA1 (ZOBELLIA_300).
2) L-Formylkynurenine => L-Kynurenine. Reaction R01959. No gene is listed for this step.
3) L-Kynurenine => 3-Hydroxy-L-kynurenine. L-Kynurenine + Oxygen + NADPH + H+ <=> 3-Hydroxy-L-kynurenine + NADP+ + H2O (R01960, EC 1.14.13.9). Catalysed by kynurenine 3-monooxygenase: kmoA (ZOBELLIA_717).
4) 3-Hydroxy-L-kynurenine => 3-Hydroxyanthranilate. 3-Hydroxy-L-kynurenine + H2O <=> 3-Hydroxyanthranilate + L-Alanine (R02668, EC 3.7.1.3). Catalysed by kynureninase: kynU (ZOBELLIA_722).
5) 3-Hydroxyanthranilate => 2-Amino-3-carboxymuconate semialdehyde. 3-Hydroxyanthranilate + Oxygen <=> 2-Amino-3-carboxymuconate semialdehyde (R02665, EC 1.13.11.6). Catalysed by 3-hydroxyanthranilate 3,4-dioxygenase: nbaC (ZOBELLIA_1477).
6) 2-Amino-3-carboxymuconate semialdehyde => Quinolinate. Quinolinate + H2O <=> 2-Amino-3-carboxymuconate semialdehyde (R04293). Non-enzymatic.
7) Quinolinate => Nicotinate D-ribonucleotide. Nicotinate D-ribonucleotide + Diphosphate + CO2 <=> Quinolinate + 5-Phospho-alpha-D-ribose 1-diphosphate (R03348, EC 2.4.2.19). Catalysed by nicotinate-nucleotide pyrophosphorylase (carboxylating): nadC (ZOBELLIA_32).
8) Nicotinate D-ribonucleotide => Deamino-NAD+. ATP + Nicotinate D-ribonucleotide <=> Diphosphate + Deamino-NAD+ (R03005, EC 2.7.7.18). Catalysed by nicotinate-nucleotide adenylyltransferase: nadD (ZOBELLIA_1927).
9) Deamino-NAD+ => NAD+. ATP + Deamino-NAD+ + Ammonia <=> AMP + Diphosphate + NAD+ (R00189, EC 6.3.1.5). Catalysed by NAD+ synthase: nadE (ZOBELLIA_810).

Reaction sequence 14 (genes listed for only part of it)
1) Sulfur-carrier protein => Adenylyl-[sulfur-carrier protein]. Reaction R07459. No gene is listed for this step.
2) Adenylyl-[sulfur-carrier protein] => Thiocarboxy-[sulfur-carrier protein]. Reaction R07461. No gene is listed for this step.
3) New starting compound: L-Tyrosine => Iminoglycine. L-Tyrosine + S-Adenosyl-L-methionine + Reduced acceptor <=> Iminoglycine + 4-Cresol + 5'-Deoxyadenosine + L-Methionine + Acceptor (R10246, EC 4.1.99.19). Catalysed by 2-iminoacetate synthase: thiH (ZOBELLIA_3658).
4) 1-Deoxy-D-xylulose 5-phosphate + Iminoglycine + Thiocarboxy-[sulfur-carrier protein] => 2-[(2R,5Z)-2-Carboxy-4-methylthiazol-5(2H)-ylidene]ethyl phosphate. 1-Deoxy-D-xylulose 5-phosphate + Iminoglycine + Thiocarboxy-[sulfur-carrier protein] <=> 2-[(2R,5Z)-2-Carboxy-4-methylthiazol-5(2H)-ylidene]ethyl phosphate + Sulfur-carrier protein + 2 H2O (R10247, EC 2.8.1.10). Catalysed by thiazole synthase: thiG (ZOBELLIA_3657).
5) 2-[(2R,5Z)-2-Carboxy-4-methylthiazol-5(2H)-ylidene]ethyl phosphate => 2-(2-Carboxy-4-methylthiazol-5-yl)ethyl phosphate. Reaction R09977. No gene is listed for this step.
6) New starting compound: Aminoimidazole ribotide => 4-Amino-2-methyl-5-(phosphooxymethyl)pyrimidine. Aminoimidazole ribotide + S-Adenosyl-L-methionine <=> 4-Amino-2-methyl-5-(phosphooxymethyl)pyrimidine + 5'-Deoxyadenosine + L-Methionine + Formate + CO (R03472, EC 4.1.99.17). Catalysed by phosphomethylpyrimidine synthase: thiC (ZOBELLIA_3654).
7) 4-Amino-2-methyl-5-(phosphooxymethyl)pyrimidine => 4-Amino-5-hydroxymethyl-2-methylpyrimidine diphosphate. ATP + 4-Amino-2-methyl-5-(phosphooxymethyl)pyrimidine <=> ADP + 4-Amino-5-hydroxymethyl-2-methylpyrimidine diphosphate (R04509, EC 2.7.4.7). Catalysed by hydroxymethylpyrimidine/phosphomethylpyrimidine kinase: thiD (ZOBELLIA_3646).
8) 4-Amino-5-hydroxymethyl-2-methylpyrimidine diphosphate + 2-(2-Carboxy-4-methylthiazol-5-yl)ethyl phosphate => Thiamin monophosphate. 4-Amino-5-hydroxymethyl-2-methylpyrimidine diphosphate + 2-(2-Carboxy-4-methylthiazol-5-yl)ethyl phosphate <=> Thiamin monophosphate + Diphosphate + CO2 (R10712, EC 2.5.1.3). Catalysed by thiamine-phosphate pyrophosphorylase: ZOBELLIA_3655, thiE (ZOBELLIA_3656).
9) Thiamin monophosphate => Thiamin diphosphate. ATP + Thiamin monophosphate <=> ADP + Thiamin diphosphate (R00617, EC 2.7.4.16). Catalysed by thiamine-monophosphate kinase: thiL (ZOBELLIA_1836).

Reaction sequence 15
1) L-Glutamine => Carbamoyl phosphate. 2 ATP + L-Glutamine + HCO3- + H2O <=> 2 ADP + Orthophosphate + L-Glutamate + Carbamoyl phosphate (R00575, EC 6.3.5.5). Catalysed by carbamoyl-phosphate synthase large subunit: ZOBELLIA_3756, carB (ZOBELLIA_72); carbamoyl-phosphate synthase small subunit: carA (ZOBELLIA_2537).
2) Carbamoyl phosphate => N-Carbamoyl-L-aspartate. Carbamoyl phosphate + L-Aspartate <=> Orthophosphate + N-Carbamoyl-L-aspartate (R01397, EC 2.1.3.2). Catalysed by aspartate carbamoyltransferase catalytic subunit: pyrB (ZOBELLIA_504).
3) N-Carbamoyl-L-aspartate => (S)-Dihydroorotate. (S)-Dihydroorotate + H2O <=> N-Carbamoyl-L-aspartate (R01993, EC 3.5.2.3). Catalysed by dihydroorotase: pucH (ZOBELLIA_1306), pyrC (ZOBELLIA_4080).
4) (S)-Dihydroorotate => Orotate. (S)-Dihydroorotate + Quinone <=> Orotate + Hydroquinone (R01868, EC 1.3.5.2). Catalysed by dihydroorotate dehydrogenase: pyrD (ZOBELLIA_2851).
5) Orotate + 5-Phospho-alpha-D-ribose 1-diphosphate => Orotidine 5'-phosphate. Orotidine 5'-phosphate + Diphosphate <=> Orotate + 5-Phospho-alpha-D-ribose 1-diphosphate (R01870, EC 2.4.2.10). Catalysed by orotate phosphoribosyltransferase: pyrE (ZOBELLIA_689).
6) Orotidine 5'-phosphate => UMP. Orotidine 5'-phosphate <=> UMP + CO2 (R00965, EC 4.1.1.23). Catalysed by orotidine-5'-phosphate decarboxylase: pyrF (ZOBELLIA_2799).

Reaction sequence 16 (genes listed for only part of it)
1) GTP => (8S)-3',8-Cyclo-7,8-dihydroguanosine 5'-triphosphate. GTP + S-Adenosyl-L-methionine + Reduced acceptor <=> (8S)-3',8-Cyclo-7,8-dihydroguanosine 5'-triphosphate + 5'-Deoxyadenosine + L-Methionine + Acceptor (R09394, EC 4.1.99.22). Catalysed by GTP 3',8-cyclase: moaA (ZOBELLIA_3681).
2) (8S)-3',8-Cyclo-7,8-dihydroguanosine 5'-triphosphate => Precursor Z. (8S)-3',8-Cyclo-7,8-dihydroguanosine 5'-triphosphate + H2O <=> Precursor Z + Diphosphate (R11372, EC 4.6.1.17). Catalysed by cyclic pyranopterin monophosphate synthase: moaC (ZOBELLIA_3682).
3) Precursor Z => Molybdopterin. Precursor Z + 2 Thiocarboxy-[sulfur-carrier protein] <=> Molybdopterin + 2 Sulfur-carrier protein (R09395, EC 2.8.1.12). Catalysed by molybdopterin synthase catalytic subunit: moaE2 (ZOBELLIA_3216), moaE1 (ZOBELLIA_3680).
4) Molybdopterin => Adenylated molybdopterin. Reaction R09726. No gene is listed for this step.
5) Adenylated molybdopterin => Molybdoenzyme molybdenum cofactor. Adenylated molybdopterin + Molybdate <=> Molybdoenzyme molybdenum cofactor + AMP + H2O (R09735, EC 2.10.1.1). Catalysed by molybdopterin molybdotransferase: moeA1 (ZOBELLIA_3214), moeA2 (ZOBELLIA_3707).

Reaction sequence 17 (genes listed for only part of it)
1) Tetrahydrofolate => 5,10-Methylenetetrahydrofolate. 5,10-Methylenetetrahydrofolate + Glycine + H2O <=> Tetrahydrofolate + L-Serine (R00945, EC 2.1.2.1). Catalysed by glycine hydroxymethyltransferase: glyA (ZOBELLIA_4742).
2) 5,10-Methylenetetrahydrofolate <=> 5,10-Methenyltetrahydrofolate. 5,10-Methylenetetrahydrofolate + NADP+ <=> 5,10-Methenyltetrahydrofolate + NADPH (R01220, EC 1.5.1.5). Catalysed by methylenetetrahydrofolate dehydrogenase (NADP+) / methenyltetrahydrofolate cyclohydrolase: folD (ZOBELLIA_2570).
3) 5,10-Methenyltetrahydrofolate <=> 10-Formyltetrahydrofolate. 5,10-Methenyltetrahydrofolate + H2O <=> 10-Formyltetrahydrofolate + H+ (R01655, EC 3.5.4.9). Catalysed by methylenetetrahydrofolate dehydrogenase (NADP+) / methenyltetrahydrofolate cyclohydrolase: folD.
4) 10-Formyltetrahydrofolate => Tetrahydrofolate. Reaction R00943. No gene is listed for this step.

Further reactions
  2-Methoxy-6-all-trans-polyprenyl-1,4-benzoquinol => 5-Methoxy-2-methyl-3-(all-trans-polyprenyl)benzene-1,4-diol. S-Adenosyl-L-methionine + 2-Methoxy-6-all-trans-polyprenyl-1,4-benzoquinol <=> S-Adenosyl-L-homocysteine + 5-Methoxy-2-methyl-3-(all-trans-polyprenyl)benzene-1,4-diol (R09737, EC 2.1.1.201). Catalysed by demethylmenaquinone methyltransferase / 2-methoxy-6-polyprenyl-1,4-benzoquinol methylase: menG_ubiE.
  Cob(II)yrinate a,c diamide => Adenosyl cobyrinate a,c diamide. 2 ATP + 2 Cob(II)yrinate a,c diamide + [Reduced NADPH---hemoprotein reductase] <=> 2 Triphosphate + 2 Adenosyl cobyrinate a,c diamide + [Oxidized NADPH---hemoprotein reductase] (R12184, EC 2.5.1.17). Catalysed by cob(I)alamin adenosyltransferase: ZOBELLIA_2945.
  Coproporphyrin III => Fe-coproporphyrin III. Fe-coproporphyrin III + 2 H+ <=> Coproporphyrin III + Fe2+ (R11329, EC 4.99.1.9). Catalysed by protoporphyrin/coproporphyrin ferrochelatase: hemH.
  D-Fructose 6-phosphate => D-Mannose 6-phosphate. D-Mannose 6-phosphate <=> D-Fructose 6-phosphate (R00772, EC 5.3.1.8). Catalysed by mannose-6-phosphate isomerase: pmiA (ZOBELLIA_628).
  UDP-glucose => UDP-glucuronate. UDP-glucose + H2O + 2 NAD+ <=> UDP-glucuronate + 2 NADH + 2 H+ (R00286, EC 1.1.1.22). Catalysed by UDPglucose 6-dehydrogenase: ugdH (ZOBELLIA_3779).
  L-Gulonate => L-Gulono-1,4-lactone. L-Gulono-1,4-lactone + H2O <=> L-Gulonate (R02933, EC 3.1.1.17). Catalysed by gluconolactonase: gnlA (ZOBELLIA_2920), ZOBELLIA_587.
  2-Oxo-3-hydroxy-4-phosphobutanoate <=> O-Phospho-4-hydroxy-L-threonine. O-Phospho-4-hydroxy-L-threonine + 2-Oxoglutarate <=> 2-Oxo-3-hydroxy-4-phosphobutanoate + L-Glutamate (R05085, EC 2.6.1.52). Catalysed by phosphoserine aminotransferase: serC (ZOBELLIA_4116).
  3-Amino-2-oxopropyl phosphate => Pyridoxine phosphate. 3-Amino-2-oxopropyl phosphate + 1-Deoxy-D-xylulose 5-phosphate <=> Pyridoxine phosphate + Orthophosphate + 2 H2O (R05838, EC 2.6.99.2). Catalysed by pyridoxine 5-phosphate synthase: pdxJ (ZOBELLIA_2453).
  Pyridoxine phosphate => Pyridoxal phosphate. Pyridoxine phosphate + Oxygen <=> Hydrogen peroxide + Pyridoxal phosphate (R00278, EC 1.4.3.5). Catalysed by pyridoxamine 5'-phosphate oxidase: pdxH1 (ZOBELLIA_500), pdxH2 (ZOBELLIA_573).
  Thiamin monophosphate => Thiamine. Thiamin monophosphate + H2O <=> Thiamine + Orthophosphate (R02135, EC 3.1.3.1). Catalysed by alkaline phosphatase: phoB, phoA.
  3-Aminopropanal => beta-Alanine. 3-Aminopropanal + NAD+ + H2O <=> beta-Alanine + NADH + H+ (R00904, EC 1.2.1.3). Catalysed by aldehyde dehydrogenase (NAD+): ZOBELLIA_4481.
  8-Amino-7-(carboxyamino)nonanoate => Dethiobiotin. 8-Amino-7-(carboxyamino)nonanoate + ATP <=> Dethiobiotin + ADP + Orthophosphate (R12934, EC 6.3.3.3). Catalysed by dethiobiotin synthetase: bioD.
  Chorismate => 4-Amino-4-deoxychorismate. Chorismate + L-Glutamine <=> 4-Amino-4-deoxychorismate + L-Glutamate (R01716, EC 2.6.1.85). Catalysed by para-aminobenzoate synthetase component I: ZOBELLIA_4603.
  Phylloquinone => Phylloquinol. Phylloquinone + NADH + H+ <=> Phylloquinol + NAD+ (R03816, EC 1.6.5.2). Catalysed by NAD(P)H dehydrogenase (quinone): wrbA (ZOBELLIA_2660); NAD(P)H dehydrogenase (quinone): ytfG (ZOBELLIA_4465), ZOBELLIA_4640.
  Heme => Heme O. Heme + H2O + trans,trans-Farnesyl diphosphate <=> Heme O + Diphosphate (R07411, EC 2.5.1.141). Catalysed by heme o synthase: cyoE_ctaB (ZOBELLIA_2381).
  Heme O => Heme A. Heme O + H2O + 2 Acceptor <=> Heme A + 2 Reduced acceptor (R07412, EC 1.17.99.9). Catalysed by heme a synthase: ctaA (ZOBELLIA_2892).
  GTP => 7,8-Dihydroneopterin 3'-triphosphate. GTP + H2O <=> 7,8-Dihydroneopterin 3'-triphosphate + Formate (R00424, EC 3.5.4.16). Catalysed by GTP cyclohydrolase IA: folE1, folE2, folE3.
  7,8-Dihydroneopterin 3'-triphosphate => 6-Pyruvoyltetrahydropterin. 7,8-Dihydroneopterin 3'-triphosphate <=> 6-Pyruvoyltetrahydropterin + Triphosphate (R04286, EC 4.2.3.12). Catalysed by 6-pyruvoyltetrahydropterin/6-carboxytetrahydropterin synthase: ptsA (ZOBELLIA_1538), pts (ZOBELLIA_629).
  4-Methyl-5-(2-phosphooxyethyl)thiazole + 4-Amino-5-hydroxymethyl-2-methylpyrimidine diphosphate => Thiamin monophosphate. 4-Amino-5-hydroxymethyl-2-methylpyrimidine diphosphate + 4-Methyl-5-(2-phosphooxyethyl)thiazole <=> Diphosphate + Thiamin monophosphate (R03223, EC 2.5.1.3). Catalysed by thiamine-phosphate pyrophosphorylase: ZOBELLIA_3655, thiE.
  Menaquinone => Menaquinol. Menaquinone + H+ + NADH <=> Menaquinol + NAD+ (R02964, EC 1.6.5.2). Catalysed by NAD(P)H dehydrogenase (quinone): wrbA; NAD(P)H dehydrogenase (quinone): ytfG, ZOBELLIA_4640.
  NAD+ => NADP+. ATP + NAD+ <=> ADP + NADP+ (R00104, EC 2.7.1.23). Catalysed by NAD+ kinase: ppnK (ZOBELLIA_2455).
  Dihydrofolate <=> Folate. Dihydrofolate + NAD+ <=> Folate + NADH + H+ (R02235, EC 1.5.1.3). Catalysed by dihydrofolate reductase: dfrA.
  Folate => Tetrahydrofolate. Tetrahydrofolate + 2 NAD+ <=> Folate + 2 NADH + 2 H+ (R00937, EC 1.5.1.3). Catalysed by dihydrofolate reductase: dfrA.
  Tetrahydrofolate <=> THF-L-glutamate. ATP + Tetrahydrofolate + L-Glutamate <=> ADP + Orthophosphate + THF-L-glutamate (R00942, EC 6.3.2.17). Catalysed by dihydrofolate synthase / folylpolyglutamate synthase: folC.
  Folate => Tetrahydrofolate. Tetrahydrofolate + 2 NADP+ <=> Folate + 2 NADPH + 2 H+ (R00940, EC 1.5.1.3). Catalysed by dihydrofolate reductase: dfrA.
  Dihydrofolate <=> Folate. Dihydrofolate + NADP+ <=> Folate + NADPH + H+ (R02236, EC 1.5.1.3). Catalysed by dihydrofolate reductase: dfrA.
  UDP-glucuronate <=> UDP-D-galacturonate (R01385, EC 5.1.3.6). Catalysed by UDP-glucuronate 4-epimerase: lpsL (ZOBELLIA_3778).
  4-Amino-5-hydroxymethyl-2-methylpyrimidine => 4-Amino-2-methyl-5-(phosphooxymethyl)pyrimidine. ATP + 4-Amino-5-hydroxymethyl-2-methylpyrimidine <=> ADP + 4-Amino-2-methyl-5-(phosphooxymethyl)pyrimidine (R03471, EC 2.7.1.49). Catalysed by hydroxymethylpyrimidine/phosphomethylpyrimidine kinase: thiD.
  Enzyme N6-(dihydrolipoyl)lysine <=> Enzyme N6-(lipoyl)lysine. Enzyme N6-(dihydrolipoyl)lysine + NAD+ <=> Enzyme N6-(lipoyl)lysine + NADH + H+ (R07618, EC 1.8.1.4). Catalysed by dihydrolipoyl dehydrogenase: pdhD (ZOBELLIA_4607), bfmBC (ZOBELLIA_523).
  L-Methionine => S-Adenosyl-L-methionine. Orthophosphate + Diphosphate + S-Adenosyl-L-methionine <=> ATP + L-Methionine + H2O (R00177, EC 2.5.1.6). Catalysed by S-adenosylmethionine synthetase: metK (ZOBELLIA_856).
  Cob(I)alamin => Cobamide coenzyme. ATP + Cob(I)alamin <=> Triphosphate + Cobamide coenzyme (R01492, EC 2.5.1.17). Catalysed by cob(I)alamin adenosyltransferase: ZOBELLIA_2945.
  3-(4-Hydroxyphenyl)pyruvate => Homogentisate. 3-(4-Hydroxyphenyl)pyruvate + Oxygen <=> Homogentisate + CO2 (R02521, EC 1.13.11.27). Catalysed by 4-hydroxyphenylpyruvate dioxygenase: hpdA (ZOBELLIA_1442).
  L-Cysteine => [Enzyme]-S-sulfanylcysteine. [Enzyme]-cysteine + L-Cysteine <=> [Enzyme]-S-sulfanylcysteine + L-Alanine (R07460, EC 2.8.1.7). Catalysed by cysteine desulfurase: iscS (ZOBELLIA_3138).
  7,8-Dihydrobiopterin => Tetrahydrobiopterin. Tetrahydrobiopterin + NADP+ <=> 7,8-Dihydrobiopterin + NADPH + H+ (R11765, EC 1.5.1.3). Catalysed by dihydrofolate reductase: dfrA.
  THF-polyglutamate <=> THF-polyglutamate. ATP + THF-polyglutamate(n) + L-Glutamate <=> ADP + Orthophosphate + THF-polyglutamate(n+1) (R04241, EC 6.3.2.17). Catalysed by dihydrofolate synthase / folylpolyglutamate synthase: folC.

The pathway described above: Biosynthesis of cofactors - Zobellia galactanivorans
KEGG pathway zga01240

Modules complete in this genome
  Adenine ribonucleotide biosynthesis, IMP => ADP,ATP (M00049)
  Pyrimidine ribonucleotide biosynthesis, UMP => UDP/UTP,CDP/CTP (M00052)
  Pantothenate biosynthesis, valine/L-aspartate => pantothenate (M00119)
  Coenzyme A biosynthesis, pantothenate => CoA (M00120)
  Heme biosynthesis, plants and bacteria, glutamate => heme (M00121)
  Biotin biosynthesis, pimeloyl-ACP/CoA => biotin (M00123)
  Lipoic acid biosynthesis, plants and bacteria, octanoyl-ACP => dihydrolipoyl-E2/H (M00881)
